2702.329 (emmamglass/Gardnerella_Pangenome): Reactions with no subsystem
Organism: Gardnerella vaginalis
98 reactions and 71 genes.
Identifiers like cth:Cthe_0605 are KEGG genes, often of other species, which seem to stand in for this genome's matching genes.

reaction | equation | compartment | EC | gene rule | PMID
N-Acetylmuramoyl-Ala amidohydrolase | N-Acetylmuramoyl-Ala + H2O <=> N-Acetyl-D-muramoate + L-Alanine | cytosol | 3.5.1.28 | cth:Cthe_0605 or aur:HMPREF9243_1865 or lagl:BEN83_03485 or aft:BBF96_05200 | -
Protein synthesis (B. subtilis) | 0.4928 L-Glutamate + 0.7723 Glycine + 0.5051 L-Alanine + 0.6114 L-Lysine + 0.2801 L-Aspartate + 0.3653 L-Arginine + 0.4928 L-Glutamine + 0.4091 L-Serine + 0.2145 L-Methionine + 0.1028 L-Tryptophan + 0.3329 L-Phenylalanine + 0.2097 L-Tyrosine + 0.1073 L-Cysteine + 0.6555 L-Leucine + 0.1546 L-Histidine + 0.3041 L-Proline + 0.2801 L-Asparagine + 0.5807 L-Valine + 0.3526 L-Threonine + 0.5107 L-Isoleucine <=> Protein | cytosol | - | - | -
rxn05787 | Protein <=> L-Glutamyl-tRNA-Glu | cytosol | - | - | -
Glutamyl-Trna Synthetase, Cytoplasmic | ATP + L-Glutamate <=> PPi + AMP + L-Glutamyl-tRNA-Glu | cytosol | - | - | -
L Glutamate Trna Glu Ligase Amp Forming | 33 ATP + 26 L-Glutamate + 12 tRNA-Glu <=> 22 PPi + 43 AMP + 39 H+ + 6 L-Glutamyl-tRNA-Glu | cytosol | - | - | -
Protein biosynthesis | 0.5 L-Alanine + 0.25 L-Arginine + 0.5 L-Asparagine + 0.5 L-Aspartate + 0.05 L-Cysteine + 0.25 L-Glutamine + 0.5 L-Glutamate + 0.5 Glycine + 0.05 L-Histidine + 0.5 L-Isoleucine + 0.5 L-Leucine + 0.5 L-Lysine + 0.25 L-Methionine + 0.5 L-Phenylalanine + 0.25 L-Proline + 0.5 L-Serine + 0.5 L-Threonine + 0.05 L-Tryptophan + 0.25 L-Tyrosine + 0.5 L-Valine + H2O + 20 ATP => Protein biosynthesis + 20 ADP + 20 Phosphate | cytosol | - | - | -
Biomass Reaction | 0.4 Protein biosynthesis + 0.15 RNA transcription + 0.05 DNA replication + 0.05 Lipid + 0.2 Cofactor Pool + 20 H2O + 20 ATP => Biomass + 20 ADP + 20 Phosphate | cytosol | - | - | -
L-lysine:[tRNA(Ile2)]-cytidine34 ligase (AMP-forming) | [tRNA(Ile2)]-cytidine34 + L-Lysine + ATP <=> [tRNA(Ile2)]-lysidine34 + AMP + H2O + PPi | cytosol | 6.3.4.19 | dge:Dgeo_0991 or gvg:HMPREF0421_20440 | -
Pled | 2 GTP <=> cdiGMP + 2 PPi + 2 H+ | cytosol | 2.7.7.65 | bmx:BMS_2753 or bsed:DN745_08300 or mbu:Mbur_1899 or cap:CLDAP_13880 or gba:J421_2715 or pcay:FRD00_28285 | -
dTDPglucose 4-epimerase | dTDPglucose <=> dTDP-galactose | cytosol | 5.1.3.2 | con:TQ29_09885 or gvg:HMPREF0421_21174 | -
ATP:adenylylsulfate 3'-phosphotransferase | Adenylylselenate + ATP <=> 3'-Phosphoadenylylselenate + ADP + H+ | cytosol | 2.7.1.25 | pmob:HG718_01310 or abq:ABAZ39_06030 or gak:X907_0578 or rpe:RPE_1761 or azt:TSH58p_03810 | -
3'(2'),5'-BISPHOSPHATE-NUCLEOTIDASE-RXN | Adenosine 3-5-bisphosphate + H2O => Phosphate + AMP | cytosol | 3.1.3.7 | dal:Dalk_2742 or kst:KSMBR1_2007 or gvg:HMPREF0421_20492 | -
O3-Acetyl-L-serine acetate-lyase (adding hydrogen sulfide) | H2S2O3 + O-Acetyl-L-serine + trdrd <=> Acetate + Sulfite + L-Cysteine + H+ + trdox | cytosol | 2.5.1.47, 2.5.1.49 | pfla:Pflav_073950 or gvh:HMPREF9231_0553 | -
Threonine dehydrogenase | H2O + NAD + L-Threonine <=> NADH + Acetate + Glycine + 2 H+ | cytosol | - | - | -
tRNA uridine 5-carboxymethylaminomethyl modification | 5-Formyltetrahydrofolate + tRNA containing s2U + Glycine + AH2 <=> tRNA containing cnm5s2U + H2O + Tetrahydrofolate + A | cytosol | - | stem:CLM74_21280 or drm:Dred_3324 | -
Glycodeoxycholate amidohydrolase | Glycodeoxycholate + H2O <=> Deoxycholate + Glycine | cytosol | 3.5.1.24 | metg:HT051_02635 | -
Taurodeoxycholate amidohydrolase | Taurodeoxycholate + H2O <=> Taurine + Deoxycholate | cytosol | 3.5.1.24 | metg:HT051_02635 | -
biotin synthase (ala-L producing) | L-Cysteine + Dethiobiotin => L-Alanine + 2 H+ + BIOT | cytosol | - | - | -
Cofactor Pool | 0.005 ABEE + 0.005 Na+ + 0.005 Ca2+ + 0.005 Fe2+ + 0.005 K+ + 0.005 BIOT + 0.005 PAN + 0.005 Pyridoxol + 0.005 Folate + 0.005 Nicotinamide + 0.005 Riboflavin + 0.005 Thiamin + 0.005 Co2+ + 0.005 Mn2+ + 0.005 Mg + 0.005 Cl- + 0.005 Acetyl-CoA + 0.0005 CoA + 0.0005 FAD + 0.005 NAD + 0.005 NADH + 0.005 NADP + 0.005 NADPH + 0.005 ATP + 0.005 ADP + 0.5 Phosphate + 0.005 PPi + 0.005 GTP + 0.005 GDP => Cofactor Pool | cytosol | - | - | -
R02818 | L-Cysteine => L-Serine | cytosol | - | - | -
L-serine:tRNASec ligase (AMP-forming) | tRNA(Sec) + ATP + L-Serine <=> L-Seryl-tRNA(Sec) + 2 ADP + PPi + AMP | cytosol | 6.1.1.11 | gvg:HMPREF0421_20415 | -
Phosphatidylserine Synthase, Yeast-Specific | L-Serine + 0.01 CDP-diacylglycerol <=> CMP + H+ + 0.01 ps_BS | cytosol | - | - | -
Glucose 6-Phosphate Dehydrogenase (G6P-A) | NADP + 6-O-phosphonato-alpha-D-glucopyranose <=> NADPH + H+ + 6-phospho-D-glucono-1-5-lactone | cytosol | 1.1.1.49 | gvg:HMPREF0421_21326 | -
(Deoxyribonucleotide)n:5'-phospho-(deoxyribonucleotide)m ligase (AMP-forming, NMN-forming) | DNA 5'-phosphate + NAD <=> DNA + AMP + Nicotinamide ribonucleotide | cytosol | 6.5.1.2 | bpo:BP951000_0814 or rum:CK1_05510 or gvg:HMPREF0421_20836 | -
(Deoxyribonucleotide)n:5'-phospho-(deoxyribonucleotide)m ligase (AMP-forming) | DNA 5'-phosphate + ATP <=> PPi + AMP + DNA | cytosol | 6.5.1.1 | pek:FFJ24_021275 | -
ATP:N-acetyl-D-glucosamine 1-phosphotransferase | ATP + N-Acetyl-beta-D-glucosamine <=> 2-acetamido-2-deoxy-1-O-phosphonato-alpha-D-glucopyranose + ADP + H+ | cytosol | 2.7.1.162 | mro:MROS_1678 | -
R05617_c | 14 Farnesylfarnesylgeraniol + 37 1-4-Dihydroxy-2-naphthoate <=> 47 2dmmq7 + 27 CO2 + 14 PPi + 135 H+ | cytosol | - | gvh:HMPREF9231_0993 | -
Atp:L-Selenomethione S-Adenosyltransferase | H2O + ATP + Selenomethionine <=> Se-Adenosylselenomethionine + Phosphate + PPi + H+ | cytosol | 2.5.1.6 | geq:CG018_04705 or gvh:HMPREF9231_0802 | -
Os03g0599800 protein | UDP-L-arabinofuranose <=> UDP-L-arabinose | cytosol | 5.4.99.30 | lacy:A4V08_23345 or gvg:HMPREF0421_20414 | -
1,4-alpha-glucan branching enzyme / starch branching enzyme class II (SBE2-1) | 2 Amylose <=> Starch | cytosol | 2.4.1.18 | gvh:HMPREF9231_0586 | -
[matodextrin has been excluded, C unbalanced]beta-amylase (BMY1) / 1,4-alpha-D-glucan maltohydrolase | H2O + Starch <=> Maltose | cytosol | 3.2.1.2 | gvg:HMPREF0421_20224 or gvg:HMPREF0421_20921 or gvg:HMPREF0421_20243 or gvh:HMPREF9231_0972 | -
Alpha-Amylase, Amy3, Putative / 1,4-Alpha-D-Glucan Glucanohydrolase, Putative | Starch <=> Dextrin | cytosol | 3.2.1.1 | gvg:HMPREF0421_20243 or gvh:HMPREF9231_0972 | -
Isomaltase | Dextrin + 2 H2O <=> 2 ALPHA-D-GLUCOSE | cytosol | 3.2.1.10 | gvg:HMPREF0421_20204 | -
R06199 | H2O + Dextrin <=> ALPHA-D-GLUCOSE | cytosol | 3.2.1.10, 3.2.1.3 | gvg:HMPREF0421_20204 | -
ADP Glucose Pyrophosphorylase | 50 ATP + 50 Glucose-1-phosphate <=> 50 ADP + 50 PPi + Starch | cytosol | 2.7.7.27 | - | -
2-dehydro-L-idonate:NADP+ 5-oxidoreductase | 2-Dehydro-D-galactonate + NADP <=> 2,5-diketo-D-gluconate + NADPH + H+ | cytosol | 1.1.1.274 | gvg:HMPREF0421_20375 | -
(S)-2-Aceto-2-hydroxybutanoate pyruvate-lyase (carboxylating) | 2-Oxobutyrate + 2-Hydroxyethyl-ThPP <=> 2-Aceto-2-hydroxybutanoate + TPP | cytosol | 2.2.1.6 | gvg:HMPREF0421_20896 | -
(S)-2-Acetolactate pyruvate-lyase (carboxylating) | 2-Hydroxyethyl-ThPP + Pyruvate <=> TPP + (2S)-2-hydroxy-2-methyl-3-oxobutanoate | cytosol | 2.2.1.6 | gvg:HMPREF0421_20896 | -
2-Acetolactate pyruvate-lyase (carboxylating) | Pyruvate + 2-Hydroxyethyl-ThPP <=> TPP + ALCTT | cytosol | 2.2.1.6 | gvg:HMPREF0421_20896 | -
CTP,CTP,ATP:tRNA cytidylyl,cytidylyl,adenylyltransferase | tRNA precursor + ATP + 2 CTP <=> tRNA with a 3' CCA end + 3 PPi | cytosol | 2.7.7.72 | chu:CHU_2535 | -
ATP:tRNA adenylyltransferase | tRNA with a 3' CC + ATP <=> PPi + H+ + tRNA with a 3' CCA end | cytosol | 2.7.7.72 | chu:CHU_2535 | -
CTP:tRNA cytidylyltransferase | CTP + tRNA precursor <=> tRNA with a 3' cytidine + PPi | cytosol | 2.7.7.72 | chu:CHU_2535 | -
CTP:tRNA cytidylyltransferase | CTP + tRNA with a 3' cytidine <=> tRNA with a 3' CC + PPi + H+ | cytosol | 2.7.7.72 | chu:CHU_2535 | -
Udp Glucose Nad 6 Oxidoreductase | H2O + NAD + UDP-glucose => UDPglucuronate + NADH + 4 H+ | cytosol | - | sst:SSUST3_0748 | -
Cyanoglycoside glucohydrolase | Cyanoglycoside + H2O <=> Cyanohydrin + D-Glucose | cytosol | 3.2.1.21 | now:GBF35_11770 or noa:BKM31_32915 | -
B-Galactosidase | D-Glucose + Galactose => LACT + H2O | cytosol | 3.2.1.108, 3.2.1.23 | nao:Y958_30200 or alus:STSP2_02529 or gvh:HMPREF9231_0275 or lrs:PX52LOC_03356 or gvh:HMPREF9231_1385 | -
Fructokinase | ATP + D-Fructose <=> ADP + H+ + D-fructose-6-phosphate | cytosol | 2.7.1.1, 2.7.1.4 | gvh:HMPREF9231_0350 | -
Atp R Mevalonate 5 Phosphotransferase | 2 Mevalonic acid + 9 ATP => 9 5-phosphomevalonate + 9 ADP + 11 H+ | cytosol | - | gvh:HMPREF9231_0383 | -
Monocarboxylic acid amide amidohydrolase | Monocarboxylic acid amide + H2O <=> Carboxylic acid + NH3 | cytosol | 3.5.1.4 | lagg:B0E33_10030 or vei:Veis_0353 | -
tRNA-guanine:queuine tRNA-ribosyltransferase | Base Q + tRNA guanine <=> tRNA queuine + Guanine | cytosol | 2.4.2.29 | gvh:HMPREF9231_0066 | -
Se-Adenosylselenohomocysteine hydrolase | Se-Adenosylselenohomocysteine + H2O <=> Selenohomocysteine + Adenosine | cytosol | 3.3.1.1 | gvh:HMPREF9231_1173 | -
Dolichyl-Diphosphooligosaccharide:Protein-L-Asparagine Oligopolysaccharidotransferase | Protein asparagine + Oligosaccharide-PP-Dol <=> Glycoprotein with the oligosaccharide chain attached by N-glycosyl linkage to protein L-asparagine + Dolichyl diphosphate | cytosol | 2.4.1.119, 2.4.99.18 | ndv:NDEV_0103 | -
acyl-ACP:1-acyl-sn-glycerol-3-phosphate 2-O-acyltransferase | Acyl-[acyl-carrier protein] + 1-Acyl-sn-glycerol 3-phosphate <=> 1,2-diacyl-sn-glycerol 3-phosphate + ACP | cytosol | 2.3.1.51 | aey:CDG81_06980 or gvg:HMPREF0421_20601 | -
glycoprotein-phosphatidylinositol phosphatidohydrolase | H2O <=> 1,2-diacyl-sn-glycerol 3-phosphate | cytosol | 3.1.4.50 | - | -
glycerol-3-phosphate acyltransferase (C14:0) | Glycerol-3-phosphate + Myristoyl-ACP <=> 1-tetradecanoyl-sn-glycerol 3-phosphate + ACP | cytosol | 2.3.1.15 | - | -
1-tetradecanoyl-sn-glycerol 3-phosphate O-acyltransferase (n-C14:0) | 1-tetradecanoyl-sn-glycerol 3-phosphate + H+ + Myristoyl-ACP <=> 1,2-ditetradecanoyl-sn-glycerol 3-phosphate + ACP | cytosol | 2.3.1.51 | - | -
Butyryl [Acyl Carrier Protein] Malonyl [Acyl Carrier Protein] C Acyltransferase Decarboxylating | 18 H+ + 15 Butyryl-ACP + 4 Malonyl-acyl-carrierprotein- <=> 4 CO2 + 4 3-Oxohexanoyl-[acp] + 15 ACP | cytosol | - | - | -
CDP-Diacylglycerol pyrophostatase (n-C14:0) | CDP-1,2-ditetradecanoylglycerol + H2O <=> 1,2-ditetradecanoyl-sn-glycerol 3-phosphate + CMP + H+ | cytosol | 3.6.1.26 | - | -
diacylglycerol kinase (n-C14:0) | ATP + 1,2-Diacyl-sn-glycerol ditetradecanoyl <=> ADP + 1,2-ditetradecanoyl-sn-glycerol 3-phosphate | cytosol | 2.7.1.107 | - | -
biotin carboxylase | ATP + H2CO3 + Holo-[carboxylase] <=> Carboxybiotin-carboxyl-carrier protein + ADP + Phosphate + H+ | cytosol | 6.3.4.14 | gvh:HMPREF9231_0303 | -
Minor Teichoic Acid Synthesis (N=30) | 30 UDP-N-acetyl-D-galactosamine + 30 H2O + 30 UDP-glucose <=> tcam + 30 UDP + 60 H+ + 30 UMP | cytosol | - | - | -
TECA4S | H2O + 30 UDP-glucose + 30 UDP-N-acetyl-D-galactosamine <=> 30 UDP + 30 H+ + 30 UMP + tcam | cytosol | - | - | -
rxn06999 | Phosphatidylethanolamine <=> 1,2-Diacyl-sn-glycerol | cytosol | 2.7.-.- | - | -
rxn07060 | H2O => L-Serine | cytosol | 3.2.1.110 | - | -
myristoyl-UDP-glucosyltransferase (monoglucosyl) | 1,2-Diacyl-sn-glycerol ditetradecanoyl + UDP-glucose <=> UDP + Monoglucosyl-1,2 dimyristoylglycerol | cytosol | - | - | -
myristoyl-UDP-glucosyltransferase (diglucosyl) | Monoglucosyl-1,2 dimyristoylglycerol + UDP-glucose <=> Diglucosyl-1,2 dimyristoylglycerol + UDP | cytosol | - | - | -
Lipid composition | 0.005 Phosphatidylglycerophosphate dihexadecanoyl + 0.005 Phosphatidylglycerophosphate ditetradecanoyl + 0.005 Phosphatidylglycerol dioctadecanoyl + 0.005 Diglucosyl-1,2 dipalmitoylglycerol + 0.005 Diglucosyl-1,2 dimyristoylglycerol + 0.005 Monoglucosyl-1,2 dipalmitoylglycerol + 0.005 Monoglucosyl-1,2 dimyristoylglycerol => Lipid | cytosol | - | - | -
RNA transcription | 0.5 CTP + 0.5 UTP + 2 ATP + 0.5 GTP + H2O => RNA transcription + 2 ADP + 2 Phosphate + PPi | cytosol | - | - | -
para-aminobenzoate synthetase component II | L-Glutamine + Chorismate => Pyruvate + L-Glutamate + H+ + ABEE | cytosol | - | - | -
Lysdh | NAD + L-Lysine => delta1-Piperideine-6-L-carboxylate + NADH + NH3 + 2 H+ | cytosol | 1.4.1.18 | - | -
dihydrodipicolinate reductase | NADP + delta1-Piperideine-6-L-carboxylate => Dihydrodipicolinate + NADPH + H+ | cytosol | - | - | -
DIHYDRODIPICSYN-RXN | Dihydrodipicolinate => Pyruvate + L-Aspartate4-semialdehyde | cytosol | - | - | -
rxn06477 | Cycloartenol <=> Zymosterol | cytosol | - | - | -
rxn03190 | 2 CO2 + Zymosterol => 6 NADPH + 6 O2 + 6 H+ | cytosol | 1.1.1.170, 1.1.1.270, 1.14.13.72 | - | -
Urea Amidohydrolase | 2 H2O + 2 Urea => 2 CO2 + 3 NH3 | cytosol | - | - | -
acyl-CoA:malonyl-CoA C-acyltransferase (decarboxylating, oxoacyl- | Dihydromonacolin L => 11 NADPH + S-Adenosyl-L-methionine + Acetyl-CoA + 10 H+ + 8 Malonyl-CoA | cytosol | 2.3.1.161 | - | -
S-Adenosyl-L-methionine:tRNA (guanine-N1-)-methyltransferase | S-Adenosyl-L-methionine + tRNA guanine <=> S-Adenosyl-homocysteine + tRNA containing N1-methylguanine + H+ | cytosol | - | gvh:HMPREF9231_0393 | -
S-adenosyl-L-methionine:rRNA (guanine-N2-)-methyltransferase | rRNA + S-Adenosyl-L-methionine <=> rRNA containing N2-methylguanine + S-Adenosyl-homocysteine | cytosol | 2.1.1.171, 2.1.1.172, 2.1.1.173 | dsf:UWK_00711 or lxy:O159_26620 or gvh:HMPREF9231_0392 or gvg:HMPREF0421_20525 | -
Fatty acid oxidation (n-C16:0) | 7 FADH2 + 7 NADH + PPi + AMP + 8 Acetyl-CoA + 8 H+ => 7 H2O + ATP + 7 NAD + 8 CoA + 7 FAD + Palmitate | cytosol | - | - | -
Phospholipase A1 (phosphatidate, n-C16:0) (periplasm) | 1,2-dihexadecanoyl-sn-glycerol 3-phosphate + H2O <=> 2-hexadecanoyl-sn-glycerol 3-phosphate + H+ + Palmitate | cytosol | 3.1.1.32 | - | -
Lysophospholipase L2 (2-acylglycerophosphotidate, n-C16:0) | H2O + 2-hexadecanoyl-sn-glycerol 3-phosphate <=> 2 H+ + Glycerol-3-phosphate + Palmitate | cytosol | 3.1.1.5 | - | -
Phosphatidylglycerol synthase (n-C14:0) | CDP-1,2-ditetradecanoylglycerol + Glycerol-3-phosphate <=> Phosphatidylglycerophosphate ditetradecanoyl + CMP | cytosol | 2.7.8.5 | - | -
Phosphatidylglycerol synthase (n-C16:0) | Glycerol-3-phosphate + CDP-1,2-dihexadecanoylglycerol <=> CMP + Phosphatidylglycerophosphate dihexadecanoyl | cytosol | 2.7.8.5 | - | -
Fatty acid oxidation (octadecanoate:ubiquinone) | 8 H2O + ATP + 8 NAD + 9 CoA + ocdca + 8 Ubiquinone-8 <=> 8 NADH + PPi + AMP + 9 Acetyl-CoA + 9 H+ + 8 Ubiquinol-8 | cytosol | - | - | -
DNA replication | dATP + 0.5 dCTP + TTP + 0.5 dGTP + 4 ATP + H2O => DNA replication + 4 ADP + 4 Phosphate + PPi | cytosol | - | - | -
CDP-Diacylglycerol pyrophostatase (n-C16:0) | CDP-1,2-dihexadecanoylglycerol + H2O <=> CMP + H+ + 1,2-dihexadecanoyl-sn-glycerol 3-phosphate | cytosol | 3.6.1.26 | - | -
2-(S-Glutathionyl)acetyl chloride:glutathione R-transferase | GSH + 2-(S-Glutathionyl)acetyl chloride <=> 2-(S-Glutathionyl)acetyl glutathione | cytosol | 2.5.1.18 | - | -
Pyridoxal 5'-Phosphate Synthase (Glutamine Hydrolyzing) | NH3 + ribose-5-phosphate + Glyceraldehyde3-phosphate => 4 H2O + Phosphate + Pyridoxal phosphate + H+ | cytosol | 4.3.3.6 | - | -
CDP diacylglycerol inositon 3-phosphatidyltransferase | L-Inositol + CDP-1,2-dihexadecanoylglycerol <=> CMP + H+ + 1-Phosphatidyl-myo-inositol | cytosol | - | - | -
phospholipase C | H2O + 1-Phosphatidyl-myo-inositol <=> H+ + Inositol 1-phosphate + 1,2-Diacyl-sn-glycerol dihexadecanoyl | cytosol | - | - | -
palmitoyl-UDP-glucosyltransferase (monoglucosyl) | 1,2-Diacyl-sn-glycerol dihexadecanoyl + UDP-glucose <=> Monoglucosyl-1,2 dipalmitoylglycerol + UDP | cytosol | - | - | -
palmitoyl-UDP-glucosyltransferase (diglucosyl) | UDP-glucose + Monoglucosyl-1,2 dipalmitoylglycerol <=> Diglucosyl-1,2 dipalmitoylglycerol + UDP | cytosol | - | - | -
rxn43269_c | => H+ + Sulfite | cytosol | - | - | -
cardiolipin synthase (periplasmic, n-C18:0) | 2 Phosphatidylglycerol dioctadecanoyl <=> cardiolipin tetraoctadecanoyl + Glycerol | cytosol | - | - | -
cardiolipin hydrolase (periplasm, n-C18:0) | cardiolipin tetraoctadecanoyl + H2O <=> 1,2-dioctadecanoyl-sn-glycerol 3-phosphate + Phosphatidylglycerol dioctadecanoyl | cytosol | - | - | -
Phospholipase A2 (phosphatidate, n-C18:0) (periplasm) | H2O + 1,2-dioctadecanoyl-sn-glycerol 3-phosphate <=> 2 H+ + ocdca + 1-octadecanoyl-sn-glycerol 3-phosphate | cytosol | 3.1.1.4 | - | -
rxn41785_c | 2 Oxidized-ferredoxins + NAD + 2 Formate <=> 2 Reduced-ferredoxins + NADH + 2 CO2 + H+ | cytosol | 1.17.1.11 | - | -
rxn41598_c | 40 H2O + 40 ATP + N2 + 12 Reduced-ferredoxins <=> 40 ADP + 40 Phosphate + 2 NH3 + 26 H+ + 3 H2 + 12 Oxidized-ferredoxins | cytosol | 1.18.6.2 | - | -